Fatty acid elongation in Limosilactobacillus fermentum
Subsystem of Lactobacillus fermentum strain 222 (Tjmoutinho/Lactobacillus), a genome-scale metabolic model of Limosilactobacillus fermentum. It holds 14 reactions and 3 genes.
The model file names no subsystems; reactions are grouped by the subsystem or pathway that their identifiers have in BiGG, VMH, KEGG or MetaCyc, so a group may be only a fragment of its pathway.

1. (S)-3-Hydroxyhexadecanoyl-CoA:NAD+ oxidoreductase (rxn03239_c), EC 1.1.1.211, 1.1.1.35
   NAD + (S)-3-Hydroxyhexadecanoyl-CoA <=> NADH + H+ + 3-Oxopalmitoyl-CoA  (cytosol)
   Genes: 1613__SBML_DOT$SBML_DOT__peg_._1525 or 1613__SBML_DOT$SBML_DOT__peg_._1525

2. myristoyl-CoA:acetylCoA C-myristoyltransferase (rxn02804_c), EC 2.3.1.155, 2.3.1.16
   Acetyl-CoA + Myristoyl-CoA <=> CoA + 3-Oxopalmitoyl-CoA  (cytosol)
   Genes: 1613__SBML_DOT$SBML_DOT__peg_._1516

3. Hexanoyl-CoA:acetyl-CoA C-acyltransferase (rxn03248_c), EC 2.3.1.16
   Acetyl-CoA + Hexanoyl-CoA <=> CoA + 3-Oxooctanoyl-CoA  (cytosol)
   Genes: 1613__SBML_DOT$SBML_DOT__peg_._1516

4. (S)-Hydroxyoctanoyl-CoA:NAD+ oxidoreductase (rxn03246_c), EC 1.1.1.211, 1.1.1.35
   NAD + (S)-Hydroxyoctanoyl-CoA <=> NADH + H+ + 3-Oxooctanoyl-CoA  (cytosol)
   Genes: 1613__SBML_DOT$SBML_DOT__peg_._1525 or 1613__SBML_DOT$SBML_DOT__peg_._1525

5. (S)-3-Hydroxytetradecanoyl-CoA:NAD+ oxidoreductase (rxn06777_c), EC 1.1.1.211, 1.1.1.35
   NAD + (S)-3-Hydroxytetradecanoyl-CoA <=> NADH + H+ + 3-Oxotetradecanoyl-CoA  (cytosol)
   Genes: 1613__SBML_DOT$SBML_DOT__peg_._1525 or 1613__SBML_DOT$SBML_DOT__peg_._1525

6. Lauroyl-CoA:acetyl-CoA C-acyltransferase (rxn06510_c), EC 2.3.1.16
   Acetyl-CoA + Lauroyl-CoA <=> CoA + 3-Oxotetradecanoyl-CoA  (cytosol)
   Genes: 1613__SBML_DOT$SBML_DOT__peg_._1516

7. (S)-Hydroxydecanoyl-CoA:NAD+ oxidoreductase (rxn03244_c), EC 1.1.1.211, 1.1.1.35
   NAD + (S)-Hydroxydecanoyl-CoA <=> NADH + H+ + 3-Oxodecanoyl-CoA  (cytosol)
   Genes: 1613__SBML_DOT$SBML_DOT__peg_._1525 or 1613__SBML_DOT$SBML_DOT__peg_._1525

8. Octanoyl-CoA:acetyl-CoA C-acyltransferase (rxn02680_c), EC 2.3.1.16
   Acetyl-CoA + Octanoyl-CoA <=> CoA + 3-Oxodecanoyl-CoA  (cytosol)
   Genes: 1613__SBML_DOT$SBML_DOT__peg_._1516

9. Decanoyl-CoA:acetyl-CoA C-acyltransferase (rxn03243_c), EC 2.3.1.16
   Acetyl-CoA + Decanoyl-CoA <=> CoA + 3-Oxododecanoyl-CoA  (cytosol)
   Genes: 1613__SBML_DOT$SBML_DOT__peg_._1516

10. (S)-3-Hydroxydodecanoyl-CoA:NAD+ oxidoreductase (rxn03242_c), EC 1.1.1.211, 1.1.1.35
   NAD + (S)-3-Hydroxydodecanoyl-CoA <=> NADH + H+ + 3-Oxododecanoyl-CoA  (cytosol)
   Genes: 1613__SBML_DOT$SBML_DOT__peg_._1525 or 1613__SBML_DOT$SBML_DOT__peg_._1525

11. (3S)-3-Hydroxyacyl-CoA:NAD+ oxidoreductase (rxn06037_c), EC 1.1.1.-, 1.1.1.211, 1.1.1.35
   NAD + (S)-3-Hydroxyacyl-CoA <=> NADH + H+ + 3-Oxoacyl-CoA  (cytosol)
   Genes: 1613__SBML_DOT$SBML_DOT__peg_._1525

12. (S)-Hydroxyhexanoyl-CoA:NAD+ oxidoreductase (rxn03249_c), EC 1.1.1.211, 1.1.1.35
   NAD + (S)-Hydroxyhexanoyl-CoA <=> NADH + H+ + 3-Oxohexanoyl-CoA  (cytosol)
   Genes: 1613__SBML_DOT$SBML_DOT__peg_._1525 or 1613__SBML_DOT$SBML_DOT__peg_._1525

13. butanoyl-CoA:acetyl-CoA C-butanoyltransferase (rxn00874_c), EC 2.3.1.16, 2.3.1.9
   Acetyl-CoA + Butyryl-CoA <=> CoA + 3-Oxohexanoyl-CoA  (cytosol)
   Genes: 1613__SBML_DOT$SBML_DOT__peg_._1516 or 1613__SBML_DOT$SBML_DOT__peg_._1516

14. Palmitoyl-CoA hydrolase (rxn00943_c), EC 3.1.2.2, 3.1.2.22
   H2O + Palmitoyl-CoA <=> CoA + H+ + Palmitate  (cytosol)
   Genes: 1613__SBML_DOT$SBML_DOT__peg_._805

Genes: 1613__SBML_DOT$SBML_DOT__peg_._1525, 1613__SBML_DOT$SBML_DOT__peg_._1516, 1613__SBML_DOT$SBML_DOT__peg_._805